Primary bile acid biosynthesis in Lentilactobacillus senioris DSM 24302 = JCM 17472
Subsystem of Lactobacillus senioris DSM 24302 = JCM 17472 (Tjmoutinho/Lactobacillus), a genome-scale metabolic model of Lentilactobacillus senioris DSM 24302 = JCM 17472. It holds 4 reactions and 1 gene.
The model file names no subsystems; reactions are grouped by the subsystem or pathway that their identifiers have in BiGG, VMH, KEGG or MetaCyc, so a group may be only a fragment of its pathway.

1. chenodeoxycholoyltaurine amidohydrolase, EC 3.5.1.24, 3.5.1.74
   H2O + Taurochenodeoxycholate <-> Taurine + Chenodiol  (cytosol)
   Genes: 1423802_._4_._peg_._501

2. Taurocholate amidohydrolase, EC 3.5.1.24
   H2O + Taurocholate <-> Taurine + Cholate  (cytosol)
   Genes: 1423802_._4_._peg_._501

3. Glycocholate amidohydrolase, EC 3.5.1.24
   H2O + Glycocholate <-> Glycine + Cholate  (cytosol)
   Genes: 1423802_._4_._peg_._501

4. Glycochenodeoxycholate amidohydrolase, EC 3.5.1.24
   H2O + Glycochenodeoxycholate <-> Glycine + Chenodiol  (cytosol)
   Genes: 1423802_._4_._peg_._501